Pseudomonas_E_iridis_S35_bc30_testmultiplegenomes (TheMEMOLab/SalmonMicrobialGenomeAtlas_SMGA): Galactose metabolism
Organism: an organism or community that the file does not name
6 reactions and 9 genes.
The model file names no subsystems; reactions are grouped by the subsystem or pathway that their identifiers have in BiGG, VMH, KEGG or MetaCyc, so a group may be only a fragment of its pathway.

1. UDP glucose 4 epimerase (R_rxn00214), EC 5.1.3.2
   UDPglucose <-> UDPgalactose  (cytosol)
   Genes: Pseudomonas_E_iridis_S35_bc30__testmultiplegenomes.RAST.CDS.1702 or Pseudomonas_E_iridis_S35_bc30__testmultiplegenomes.RAST.CDS.3983 or Pseudomonas_E_iridis_S35_bc30__testmultiplegenomes.RAST.CDS.1483 or Pseudomonas_E_iridis_S35_bc30__testmultiplegenomes.RAST.CDS.454

2. D Galactose NAD plus 1 oxidoreductase (R_rxn00810), EC 1.1.1.48
   NAD+ + D-Galactose <-> H+ + NADH + ggalctnlctn  (cytosol)
   Genes: Pseudomonas_E_iridis_S35_bc30__testmultiplegenomes.RAST.CDS.3044

3. D Galactonate hydro lyase (R_rxn02173), EC 4.2.1.6
   D-Galactonate -> H2O + 2-Dehydro-3-deoxy-D-galactonate  (cytosol)
   Genes: Pseudomonas_E_iridis_S35_bc30__testmultiplegenomes.RAST.CDS.1419

4. ATP 2 dehydro 3 deoxy galactonokinase (R_rxn02429), EC 2.7.1.178, 2.7.1.58
   ATP + 2-Dehydro-3-deoxy-D-galactonate -> H+ + ADP + 2-Dehydro-3-deoxy-D-galactonate 6-phosphate  (cytosol)
   Genes: Pseudomonas_E_iridis_S35_bc30__testmultiplegenomes.RAST.CDS.1417

5. 2 dehydro 3 deoxy D galactonate 6 phosphate D glyceraldehyde 3 phosphate lyase pyruvate forming (R_rxn00783), EC 4.1.2.21, 4.1.2.55
   2-Dehydro-3-deoxy-D-galactonate 6-phosphate <-> Pyruvate + Glyceraldehyde 3-phosphate  (cytosol)
   Genes: Pseudomonas_E_iridis_S35_bc30__testmultiplegenomes.RAST.CDS.1418

6. N acetyl D galactosamine 6 phosphate amidohydrolase (R_rxn03504), EC 3.5.1.25
   H2O + N Acetyl D galactosamine 6 phosphate C8H16NO9P <-> Acetate + D Galactosamine 6 phosphate C6H14NO8P  (cytosol)
   Genes: Pseudomonas_E_iridis_S35_bc30__testmultiplegenomes.RAST.CDS.4484

Genes: Pseudomonas_E_iridis_S35_bc30__testmultiplegenomes.RAST.CDS.1702, Pseudomonas_E_iridis_S35_bc30__testmultiplegenomes.RAST.CDS.3983, Pseudomonas_E_iridis_S35_bc30__testmultiplegenomes.RAST.CDS.1483, Pseudomonas_E_iridis_S35_bc30__testmultiplegenomes.RAST.CDS.454, Pseudomonas_E_iridis_S35_bc30__testmultiplegenomes.RAST.CDS.1418, Pseudomonas_E_iridis_S35_bc30__testmultiplegenomes.RAST.CDS.3044, Pseudomonas_E_iridis_S35_bc30__testmultiplegenomes.RAST.CDS.1419, Pseudomonas_E_iridis_S35_bc30__testmultiplegenomes.RAST.CDS.1417, Pseudomonas_E_iridis_S35_bc30__testmultiplegenomes.RAST.CDS.4484